# Glutathione metabolism - Stenotrophomonas sp. MYb57
KEGG pathway stem00480
Organism: Stenotrophomonas sp. MYb57 (Prokaryotes > Bacteria > other Gammaproteobacteria > Stenotrophomonas)
Derived from the reference map by orthology, which does not show that the pathway is active here.
Class: Metabolism > Metabolism of other amino acids

[Glutathione biosynthesis, glutamate => glutathione (module M00118, complete in this genome)]
(1) L-Glutamate => gamma-L-Glutamyl-L-cysteine. ATP + L-Glutamate + L-Cysteine <=> ADP + Orthophosphate + gamma-L-Glutamyl-L-cysteine (R00894, EC 6.3.2.2). Catalysed by glutamate---cysteine ligase: CLM74_17875.
(2) gamma-L-Glutamyl-L-cysteine => Glutathione. ATP + gamma-L-Glutamyl-L-cysteine + Glycine <=> ADP + Orthophosphate + Glutathione (R00497, EC 6.3.2.3). Catalysed by glutathione synthase: gshB (CLM74_16415).

[Further reactions]
NADPH + Glutathione disulfide => NADP+ + Glutathione. 2 Glutathione + NADP+ <=> Glutathione disulfide + NADPH + H+ (R00115, EC 1.8.1.7). Catalysed by glutathione reductase (NADPH): CLM74_15290.
Glutathione => Glutathione disulfide. Hydrogen peroxide + 2 Glutathione <=> Glutathione disulfide + 2 H2O (R00274, EC 1.11.1.9). Catalysed by glutathione peroxidase: CLM74_13910, CLM74_14120, CLM74_21180.
Glutathione => Cys-Gly + L-Glutamate. Glutathione + H2O <=> Cys-Gly + L-Glutamate (R00494, EC 3.4.19.13). Catalysed by gamma-glutamyltranspeptidase / glutathione hydrolase: ggt (CLM74_08755), ggt (CLM74_17515).
Cys-Gly => Glycine + L-Cysteine. Cys-Gly + H2O <=> L-Cysteine + Glycine (R00899, EC 3.4.11.1). Catalysed by leucyl aminopeptidase: CLM74_01425, CLM74_02930.
Glutathione + L-Amino acid => (5-L-Glutamyl)-L-amino acid + Cys-Gly. Glutathione + L-Amino acid <=> Cys-Gly + (5-L-Glutamyl)-L-amino acid (R01262, EC 2.3.2.2). Catalysed by gamma-glutamyltranspeptidase / glutathione hydrolase: ggt.
RX + Glutathione => R-S-Glutathione. RX + Glutathione <=> Halide + R-S-Glutathione (R03522, EC 2.5.1.18). Catalysed by glutathione S-transferase: CLM74_04260, CLM74_07715, CLM74_09110, CLM74_14020, CLM74_14080, CLM74_16710, CLM74_18700, CLM74_18945, CLM74_21195.
R-S-Glutathione => R-S-Cysteinylglycine + L-Glutamate. R-S-Glutathione + H2O <=> R-S-Cysteinylglycine + L-Glutamate (R03916, EC 2.3.2.2). Catalysed by gamma-glutamyltranspeptidase / glutathione hydrolase: ggt.
R-S-Cysteinylglycine => S-Substituted L-cysteine + Glycine. R-S-Cysteinylglycine + H2O <=> S-Substituted L-cysteine + Glycine (R04951, EC 3.4.11.1). Catalysed by leucyl aminopeptidase: CLM74_01425, CLM74_02930.
Glutathione => Glutathione disulfide. 2 Glutathione + ROOH <=> Glutathione disulfide + H2O + ROH (R12578, EC 1.11.1.27). Catalysed by glutaredoxin/glutathione-dependent peroxiredoxin: CLM74_16030.
NADP+ => NADPH. Isocitrate + NADP+ <=> 2-Oxoglutarate + CO2 + NADPH + H+ (R00267, EC 1.1.1.42). Catalysed by isocitrate dehydrogenase: CLM74_19310.
NADP+ => NADPH. 6-Phospho-D-gluconate + NADP+ <=> D-Ribulose 5-phosphate + CO2 + NADPH + H+ (R01528, EC 1.1.1.44). Catalysed by 6-phosphogluconate dehydrogenase: gnd (CLM74_18080).
NADP+ => NADPH. beta-D-Glucose 6-phosphate + NADP+ <=> D-Glucono-1,5-lactone 6-phosphate + NADPH + H+ (R02736, EC 1.1.1.363, 1.1.1.49). Catalysed by glucose-6-phosphate 1-dehydrogenase: zwf (CLM74_08645).
Putrescine => Spermidine. S-Adenosylmethioninamine + Putrescine <=> 5'-Methylthioadenosine + Spermidine (R01920, EC 2.5.1.16). Catalysed by spermidine synthase: CLM74_19765.
Cadaverine => Aminopropylcadaverine. S-Adenosylmethioninamine + Cadaverine <=> 5'-Methylthioadenosine + Aminopropylcadaverine (R08359, EC 2.5.1.16). Catalysed by spermidine synthase: CLM74_19765.

[Modules complete in this genome]
Glutathione biosynthesis, glutamate => glutathione (M00118)
